Starch and sucrose metabolism in Dichelobacter nodosus (strain VCS1703A)
Subsystem of Path2Models BMID000000140863, a genome-scale metabolic model of Dichelobacter nodosus (strain VCS1703A). It holds 3 reactions and 5 genes.
The model assigns no subsystems; reactions are grouped by the KEGG pathway of their KEGG reaction, so a group may be only a fragment of its pathway. Arrows are two-way because the pipeline did not curate directions.

reaction | equation | compartment | EC | gene rule | PMID
alpha-D-Glucose 6-phosphate ketol-isomerase | beta-D-fructofuranose 6-phosphate(2-) <-> alpha-D-glucose 6-phosphate(2-) | intracellular | 5.3.1.9 | pgi or MetaCyc_GHHS_163_MONOMER | -
alpha-D-Glucose 1-phosphate 1,6-phosphomutase | alpha-D-glucose 6-phosphate(2-) <-> alpha-D-glucose 1-phosphate(2-) | intracellular | 5.4.2.10, 5.4.2.2, 5.4.2.5, 5.4.2.6, 5.4.2.8 | MetaCyc_GHHS_904_MONOMER | -
UTP:alpha-D-glucose-1-phosphate uridylyltransferase | H(+) + diphosphate(3-) + UDP-D-glucose(2-) <-> H(+) + UTP (3-) + alpha-D-glucose 1-phosphate(2-) | intracellular | 2.7.7.9 | galU or MetaCyc_GHHS_327_MONOMER | -